Streptomycin biosynthesis in Lactobacillus delbrueckii subsp. bulgaricus
Subsystem of Lactobacillus delbrueckii subsp. bulgaricus CNCM I-1632 (Tjmoutinho/Lactobacillus), a genome-scale metabolic model of Lactobacillus delbrueckii subsp. bulgaricus. It holds 6 reactions and 8 genes.
The model file names no subsystems; reactions are grouped by the subsystem or pathway that their identifiers have in BiGG, VMH, KEGG or MetaCyc, so a group may be only a fragment of its pathway.

1. dTTP:alpha-D-glucose-1-phosphate thymidylyltransferase (rxn01675_c), EC 2.7.7.24
   Glucose-1-phosphate + TTP <=> PPi + dTDPglucose  (cytosol)
   Genes: 1042399_._3_._peg_._1034 or 1042399_._3_._peg_._1727

2. dTDPglucose 4,6-hydro-lyase (rxn01997_c), EC 4.2.1.46
   dTDPglucose => H2O + dTDP-4-oxo-6-deoxy-D-glucose  (cytosol)
   Genes: 1042399_._3_._peg_._1035

3. dTDP-4-dehydro-6-deoxy-D-glucose 3,5-epimerase (rxn02000_c), EC 5.1.3.13
   dTDP-4-oxo-6-deoxy-D-glucose <=> dTDP-4-oxo-L-rhamnose  (cytosol)
   Genes: 1042399_._3_._peg_._1033

4. dTDP-6-deoxy-L-mannose:NADP+ 4-oxidoreductase (rxn02003_c), EC 1.1.1.133
   NADP + dTDP-rhamnose <=> NADPH + H+ + dTDP-4-oxo-L-rhamnose  (cytosol)
   Genes: 1042399_._3_._peg_._1032 or 1042399_._3_._peg_._1032

5. ATP:streptomycin 6-phosphotransferase (rxn01593_c), EC 2.7.1.72
   ATP + Streptomycin <=> ADP + Streptomycin 6-phosphate  (cytosol)
   Genes: 1042399_._3_._peg_._1657 or 1042399_._3_._peg_._1658

6. ATP:D-glucose 6-phosphotransferase (rxn00216_c), EC 2.7.1.1, 2.7.1.2
   ATP + D-Glucose <=> ADP + H+ + D-glucose-6-phosphate  (cytosol)
   Genes: 1042399_._3_._peg_._1173